211110.3 (emmamglass/PATHGENN): Glycolysis / Gluconeogenesis
Organism: Streptococcus agalactiae NEM316
27 reactions and 39 genes.
The model file names no subsystems; reactions are grouped by the subsystem or pathway that their identifiers have in BiGG, VMH, KEGG or MetaCyc, so a group may be only a fragment of its pathway.
Gene identifiers with a prefix, such as std:SPPN_10495, appear to be sequence matches in KEGG and can belong to other species.

reaction | equation | compartment | EC | gene rule | PMID
rxn38034_c: ALCOHOL-DEHYDROG-RXN | Ethanol + NAD <-> Acetaldehyde + NADH + H+ | cytosol | 1.1.1.1, 1.1.1.71 | std:SPPN_10495 or sag:SAG0428 or sag:SAG0053 or san:gbs0054 | -
rxn31329_c: Enzyme N6-(Dihydrolipoyl)Lysine:Nad+ Oxidoreductase; Dihydrolipoyl Dehydrogenase | Dihydrolipoamide-E + NAD <-> Enzyme N6-(lipoyl)lysine + NADH + H+ | cytosol | 1.8.1.4 | sag:SAG0881 or ckn:Calkro_1927 | -
rxn38359_c: ATP:alpha-D-glucose 6-phosphotransferase | ATP + ALPHA-D-GLUCOSE <-> 6-O-phosphonato-alpha-D-glucopyranose + ADP + H+ | cytosol | 2.7.1.1, 2.7.1.2 | myl:C3E77_01360 or fmo:C4N19_01680 or sag:SAG0471 | -
rxn38399_c: RXN-6182 | 6-O-phosphonato-alpha-D-glucopyranose <-> 6-O-phosphonato-beta-D-fructofuranose | cytosol | 5.3.1.9 | ers:K210_07615 or sag:SAG0402 | -
rxn30665_c: D-fructose 1,6-diphosphatase | 1,6-di-O-phosphonato-beta-D-fructofuranose + H2O <-> Phosphate + 6-O-phosphonato-beta-D-fructofuranose | cytosol | 3.1.3.11 | sag:SAG0516 | -
rxn38004_c: 6-phosphofructokinase | ATP + 6-O-phosphonato-beta-D-fructofuranose <-> ADP + H+ + 1,6-di-O-phosphonato-beta-D-fructofuranose | cytosol | 2.7.1.11 | sag:SAG0940 | -
rxn38097_c: 1,6-Diphosphofructose aldolase | 1,6-di-O-phosphonato-beta-D-fructofuranose <-> Glycerone-phosphate + Glyceraldehyde3-phosphate | cytosol | 4.1.2.13 | sag:SAG0127 | -
rxn33035_c: Triosephosphate Isomerase | Glyceraldehyde3-phosphate <-> Glycerone-phosphate | cytosol | 5.3.1.1 | sag:SAG0763 | -
rxn00779_c: D-glyceraldehyde 3-phosphate:NADP+ oxidoreductase | H2O + NADP + Glyceraldehyde3-phosphate <-> NADPH + 2 H+ + 3-Phosphoglycerate | cytosol | 1.2.1.9 | san:gbs0841 | -
rxn35234_c: 2-Phospho-D-glycerate 2,3-phosphomutase | 3-Phosphoglycerate <-> 2-Phospho-D-glycerate | cytosol | 5.4.2.1, 5.4.2.11, 5.4.2.12 | sag:SAG0764 or fsm:CCS41_04070 | -
rxn37953_c: 14-3-2-protein | 2-Phospho-D-glycerate <-> H2O + Phosphoenolpyruvate | cytosol | 4.2.1.11 | sag:SAG0628 | -
rxn35242_c: ATP:pyruvate 2-O-phosphotransferase | ADP + Phosphoenolpyruvate + H+ <-> ATP + Pyruvate | cytosol | 2.7.1.40 | san:gbs0931 | -
rxn31361_c: pyruvate dehydrogenase E1 component alpha subunit | Pyruvate + TPP + H+ -> CO2 + 2-Hydroxyethyl-ThPP | cytosol | 1.2.4.1, 2.2.1.6, 4.1.1.1 | san:gbs1265 or sag:SAG0879 or sag:SAG0878 | -
rxn34254_c: 2-(alpha-Hydroxyethyl)thiamine diphosphate:lipoamide | Lipoamide + 2-Hydroxyethyl-ThPP <-> TPP + S-Acetyldihydrolipoamide | cytosol | 1.2.4.1 | sag:SAG0879 or sag:SAG0878 | -
rxn38077_c: DIHYDLIPACETRANS-RXN | Acetyl-CoA + Dihydrolipoamide <-> CoA + S-Acetyldihydrolipoamide | cytosol | 2.3.1.12 | san:gbs0897 | -
rxn34240_c: (S)-Lactate:NAD+ oxidoreductase | L-Lactate + NAD <-> NADH + Pyruvate + H+ | cytosol | 1.1.1.27 | sag:SAG0959 or san:gbs0126 | -
rxn38257_c: 3-PGK | ATP + 3-Phosphoglycerate <-> ADP + 1,3-Bisphospho-D-glycerate | cytosol | 2.7.2.3 | san:gbs1809 or dsd:GD606_04755 | -
rxn38113_c: 3-phosphoglyceraldehyde dehydrogenase | NAD + Phosphate + Glyceraldehyde3-phosphate <-> NADH + H+ + 1,3-Bisphospho-D-glycerate | cytosol | 1.2.1.12, 1.2.1.59 | sag:SAG1768 | -
rxn33867_c: Phosphoglucomutase | Glucose-1-phosphate <-> D-glucose-6-phosphate | cytosol | 5.4.2.2, 5.4.2.5 | stur:STURON_00823 or san:gbs1100 | -
rxn34220_c: Glucose-6-Phosphate Isomerase | D-glucose-6-phosphate <-> beta-D-Glucose 6-phosphate | cytosol | 5.1.3.15, 5.3.1.9 | ers:K210_07615 or sag:SAG0402 or splb:SFPGR_17730 | -
rxn33404_c: Glucokinase | ATP + beta-D-Glucose <-> beta-D-Glucose 6-phosphate + ADP + H+ | cytosol | 2.7.1.1, 2.7.1.2 | myl:C3E77_01360 or fmo:C4N19_01680 or sag:SAG0471 | -
rxn03482_c: Salicin 6-phosphate glucohydrolase | Salicin-6P + H2O <-> Saligenin + beta-D-Glucose 6-phosphate | cytosol | 3.2.1.86 | sof:NCTC11214_02786 or sagm:BSA_11720 or sag:SAG0791 | -
rxn03481_c: Arbutin 6-phosphate glucohydrolase | Arbutin-6P + H2O <-> Quinol + beta-D-Glucose 6-phosphate | cytosol | 3.2.1.86 | sof:NCTC11214_02786 or sagm:BSA_11720 or sag:SAG0791 | -
rxn33486_c: Glucose-6-Phosphate Isomerase | beta-D-Glucose 6-phosphate <-> D-fructose-6-phosphate | cytosol | 5.3.1.9 | ers:K210_07615 or sag:SAG0402 | -
rxn34185_c: Aldose 1-epimerase | D-Glucose <-> beta-D-Glucose | cytosol | 5.1.3.3 | step:IC006_0069 or ssv:SSU98_0443 or cga:Celgi_3056 | -
rxn06860_c: Protein-N(pai)-phosphohistidine:sugar N(pai)-phosphotransferase | Ursin + Protein N-pros-phosphohistidine <-> Arbutin-6P + Protein histidine | cytosol | 2.7.1.69 | cbei:LF65_00757 | -
rxn06678_c: Protein-N(pai)-phosphohistidine:sugar N(pai)-phosphotransferase | Salicin + Protein N-pros-phosphohistidine <-> Salicin-6P + Protein histidine | cytosol | 2.7.1.69 | cbei:LF65_00757 | -

Genes: sag:SAG0764, fsm:CCS41_04070, sag:SAG0763, std:SPPN_10495, sag:SAG0428, sag:SAG0053, san:gbs0054, sag:SAG0881, ckn:Calkro_1927, san:gbs1265, sag:SAG0879, sag:SAG0878, san:gbs1809, dsd:GD606_04755, san:gbs0841, san:gbs0931, myl:C3E77_01360, fmo:C4N19_01680, sag:SAG0471, sag:SAG0959, san:gbs0126, sof:NCTC11214_02786, sagm:BSA_11720, sag:SAG0791, ers:K210_07615, sag:SAG0402, splb:SFPGR_17730, sag:SAG0628, sag:SAG0516, stur:STURON_00823, san:gbs1100, san:gbs0897, step:IC006_0069, ssv:SSU98_0443, cga:Celgi_3056, cbei:LF65_00757, sag:SAG0127, sag:SAG0940, sag:SAG1768